A KEGG organism pathway
Organism: Chlamydia trachomatis E/SW3 (Prokaryotes > Bacteria > Chlamydiota > Chlamydia)
The steps and any description are KEGG's general ones. This genome's genes are matched to them by orthology.

[Reactions]
  L-Tyrosine => L-Tyrosyl-tRNA(Tyr). ATP + L-Tyrosine + tRNA(Tyr) <=> AMP + Diphosphate + L-Tyrosyl-tRNA(Tyr) (R02918, EC 6.1.1.1). Catalysed by tyrosyl-tRNA synthetase: tyrS (ESW3_0631).
  L-Alanine => L-Alanyl-tRNA. ATP + L-Alanine + tRNA(Ala) <=> AMP + Diphosphate + L-Alanyl-tRNA (R03038, EC 6.1.1.7). Catalysed by alanyl-tRNA synthetase: alaS (ESW3_7611).
  L-Arginine => L-Arginyl-tRNA(Arg). ATP + L-Arginine + tRNA(Arg) <=> AMP + Diphosphate + L-Arginyl-tRNA(Arg) (R03646, EC 6.1.1.19). Catalysed by arginyl-tRNA synthetase: argS (ESW3_4631).
  L-Asparaginyl-tRNA(Asn) => L-Aspartyl-tRNA(Asn). L-Asparaginyl-tRNA(Asn) + L-Glutamate + Orthophosphate + ADP <=> L-Aspartyl-tRNA(Asn) + L-Glutamine + ATP + H2O (R04212, EC 6.3.5.6). Catalysed by aspartyl-tRNA(Asn)/glutamyl-tRNA(Gln) amidotransferase subunit A: gatA (ESW3_0031); aspartyl-tRNA(Asn)/glutamyl-tRNA(Gln) amidotransferase subunit B: gatB (ESW3_0041); aspartyl-tRNA(Asn)/glutamyl-tRNA(Gln) amidotransferase subunit C: gatC (ESW3_0021).
  L-Cysteine => L-Cysteinyl-tRNA(Cys). ATP + L-Cysteine + tRNA(Cys) <=> AMP + Diphosphate + L-Cysteinyl-tRNA(Cys) (R03650, EC 6.1.1.16). Catalysed by cysteinyl-tRNA synthetase: cysS (ESW3_7941).
  Glutaminyl-tRNA => L-Glutamyl-tRNA(Gln). Glutaminyl-tRNA + L-Glutamate + Orthophosphate + ADP <=> L-Glutamyl-tRNA(Gln) + L-Glutamine + ATP + H2O (R03905, EC 6.3.5.7). Catalysed by aspartyl-tRNA(Asn)/glutamyl-tRNA(Gln) amidotransferase subunit A: gatA; aspartyl-tRNA(Asn)/glutamyl-tRNA(Gln) amidotransferase subunit B: gatB; aspartyl-tRNA(Asn)/glutamyl-tRNA(Gln) amidotransferase subunit C: gatC.
  Glycine => Glycyl-tRNA(Gly). ATP + Glycine + tRNA(Gly) <=> AMP + Diphosphate + Glycyl-tRNA(Gly) (R03654, EC 6.1.1.14). Catalysed by glycyl-tRNA synthetase: glyQ (ESW3_8091).
  L-Histidine => L-Histidyl-tRNA(His). ATP + L-Histidine + tRNA(His) <=> AMP + Diphosphate + L-Histidyl-tRNA(His) (R03655, EC 6.1.1.21). Catalysed by histidyl-tRNA synthetase: hisS (ESW3_5531).
  L-Isoleucine => L-Isoleucyl-tRNA(Ile). ATP + L-Isoleucine + tRNA(Ile) <=> AMP + Diphosphate + L-Isoleucyl-tRNA(Ile) (R03656, EC 6.1.1.5). Catalysed by isoleucyl-tRNA synthetase: ileS (ESW3_0191).
  L-Leucine => L-Leucyl-tRNA. ATP + L-Leucine + tRNA(Leu) <=> AMP + Diphosphate + L-Leucyl-tRNA (R03657, EC 6.1.1.4). Catalysed by leucyl-tRNA synthetase: leuS (ESW3_2101).
  L-Lysine => L-Lysyl-tRNA. ATP + L-Lysine + tRNA(Lys) <=> AMP + Diphosphate + L-Lysyl-tRNA (R03658, EC 6.1.1.6). Catalysed by lysyl-tRNA synthetase, class II: lysS (ESW3_7931).
  L-Methionine => L-Methionyl-tRNA. ATP + L-Methionine + tRNA(Met) <=> AMP + Diphosphate + L-Methionyl-tRNA (R03659, EC 6.1.1.10). Catalysed by methionyl-tRNA synthetase: metG (ESW3_0321).
  L-Methionyl-tRNA + 10-Formyltetrahydrofolate <=> Tetrahydrofolate + N-Formylmethionyl-tRNA (R03940, EC 2.1.2.9). Catalysed by methionyl-tRNA formyltransferase: fmt (ESW3_5401).
  L-Phenylalanine => L-Phenylalanyl-tRNA(Phe). ATP + L-Phenylalanine + tRNA(Phe) <=> AMP + Diphosphate + L-Phenylalanyl-tRNA(Phe) (R03660, EC 6.1.1.20). Catalysed by phenylalanyl-tRNA synthetase alpha chain: pheS (ESW3_8511); phenylalanyl-tRNA synthetase beta chain: pheT (ESW3_4841).
  L-Proline => L-Prolyl-tRNA(Pro). ATP + L-Proline + tRNA(Pro) <=> AMP + Diphosphate + L-Prolyl-tRNA(Pro) (R03661, EC 6.1.1.15). Catalysed by prolyl-tRNA synthetase: proS (ESW3_3991).
  L-Serine => L-Seryl-tRNA(Ser). ATP + L-Serine + tRNA(Ser) <=> AMP + Diphosphate + L-Seryl-tRNA(Ser) (R03662, EC 6.1.1.11). Catalysed by seryl-tRNA synthetase: serS (ESW3_7411).
  L-Threonine => L-Threonyl-tRNA(Thr). ATP + L-Threonine + tRNA(Thr) <=> AMP + Diphosphate + L-Threonyl-tRNA(Thr) (R03663, EC 6.1.1.3). Catalysed by threonyl-tRNA synthetase: thrS (ESW3_5911).
  L-Tryptophan => L-Tryptophanyl-tRNA(Trp). ATP + L-Tryptophan + tRNA(Trp) <=> AMP + Diphosphate + L-Tryptophanyl-tRNA(Trp) (R03664, EC 6.1.1.2). Catalysed by tryptophanyl-tRNA synthetase: trpS (ESW3_5951).
  L-Valine => L-Valyl-tRNA(Val). ATP + L-Valine + tRNA(Val) <=> AMP + Diphosphate + L-Valyl-tRNA(Val) (R03665, EC 6.1.1.9). Catalysed by valyl-tRNA synthetase: valS (ESW3_3041).
  L-Aspartate => L-Aspartyl-tRNA(Asp). tRNA(Asp) + L-Aspartate + ATP <=> L-Aspartyl-tRNA(Asp) + Diphosphate + AMP (R05577, EC 6.1.1.12). Catalysed by aspartyl-tRNA synthetase: aspS (ESW3_5521).
  L-Glutamate => L-Glutamyl-tRNA(Glu). tRNA(Glu) + L-Glutamate + ATP <=> L-Glutamyl-tRNA(Glu) + Diphosphate + AMP (R05578, EC 6.1.1.17). Catalysed by glutamyl-tRNA synthetase: gltX (ESW3_4541).
  L-Serine => L-Seryl-tRNA(Sec). ATP + L-Serine + tRNA(Sec) <=> AMP + Diphosphate + L-Seryl-tRNA(Sec) (R08218, EC 6.1.1.11). Catalysed by seryl-tRNA synthetase: serS.

[Other genes on the map]
  tRNA_15: tRNA_15 [K14218]
  tRNA_22: tRNA_22 [K14219]
  tRNA_1: tRNA_1 [K14220]
  tRNA_11: tRNA_11 [K14221]
  tRNA_19: tRNA_19 [K14222]
  tRNA_20: tRNA_20 [K14223]
  tRNA_9: tRNA_9 [K14224]
  tRNA_16: tRNA_16 [K14225]
  tRNA_17: tRNA_17 [K14225]
  tRNA_18: tRNA_18 [K14226]
  tRNA_13: tRNA_13 [K14228]
  tRNA_14: tRNA_14 [K14228]
  tRNA_6: tRNA_6 [K14228]
  tRNA_8: tRNA_8 [K14229]
  tRNA_2: tRNA_2 [K14232]
  tRNA_21: tRNA_21 [K14232]
  tRNA_12: tRNA_12 [K14233]
  tRNA_23: tRNA_23 [K14233]
  tRNA_3: tRNA_3 [K14234]
  tRNA_5: tRNA_5 [K14234]
  tRNA_7: tRNA_7 [K14234]
  tRNA_4: tRNA_4 [K14236]
  tRNA_10: tRNA_10 [K14237]

The pathway described above: Aminoacyl-tRNA biosynthesis - Chlamydia trachomatis E/SW3
KEGG pathway ces00970
Class: Genetic Information Processing > Translation
